Urea cycle in Corynebacterium accolens AH4003
Subsystem of AGORA2 Corynebacterium accolens AH4003, a genome-scale metabolic model of Corynebacterium accolens AH4003, version 2.01. It holds 6 reactions and 4 genes.

1. N-acetylglutamate synthase, EC 2.3.1.1
   Acetyl-CoA + L-glutamate → N-acetyl-L-glutamate(2-) + CoA + H+  (cytosol)
   Genes: COM45_RS06310

2. N-acetyl-g-glutamyl-phosphate reductase, EC 1.2.1.38
   2-acetamido-5-oxopentanoate + NADP+ + phosphate ⇌ N-acetyl-L-gamma-glutamyl phosphate(3-) + H+ + NADPH  (cytosol)
   Genes: COM45_RS06315

3. L-Glutamate 5-Semialdehyde Dehydratase (Spontaneous)
   L-Glutamate 5-semialdehyde → 1-Pyrroline-5-carboxylate + H2O + H+  (cytosol)

4. ornithine carbamoyltransferase, EC 2.1.3.3
   Carbamoyl phosphate + Ornithine ⇌ L-citrulline + H+ + phosphate  (cytosol)
   Genes: COM45_RS06330

5. Ornithine Decarboxylase, EC 4.1.1.17
   H+ + Ornithine → CO2 + Putrescine  (cytosol)

6. Spermidine Synthase, EC 2.5.1.16
   S-Adenosylmethioninamine + Putrescine → 5-Methylthioadenosine + H+ + Spermidine  (cytosol)
   Genes: COM45_RS01795

Genes: COM45_RS06310, COM45_RS06315, COM45_RS06330, COM45_RS01795